One subsystem of AGORA2 Enterococcus faecalis B1719, a genome-scale metabolic model of Enterococcus faecalis B1719, version 2.01: 14 reactions and 18 genes.

- 5-Deoxyadenosine + Water => 5-deoxyribose + Adenine in the cytosol. 5-deoxyadenosine nuclosidase, no gene assigned.
- S-Adenosyl-L-methionine + proton => S-Adenosylmethioninamine + Carbon dioxide in the cytosol. Adenosylmethionine Decarboxylase (EC 4.1.1.50), no gene assigned.
- agmatinium(2+) + Water => N-Carbamoylputrescine + Ammonium in the cytosol. Agmantine deiminase (EC 3.5.3.12), encoded by S9I_RS07605.
- L-arginine + Water => L-citrulline + Ammonium in the cytosol. Arginine deiminase (EC 3.5.3.6), encoded by S9I_RS04710.
- ATP + Carbon dioxide + Ammonium <=> ADP + Carbamoyl phosphate + 2 proton in the cytosol. Carbamate kinase (EC 2.7.2.2), encoded by S9I_RS05995 or S9I_RS16065 or S9I_RS07610.
- 2-Oxoglutarate + erythro-4-hydroxy-L-glutamate(1-) => 4-hydroxy-2-oxoglutarate(2-) + L-glutamate in the cytosol. L-Erythro-4-Hydroxyglutamate:2-Oxoglutarate Aminotransferase (EC 2.6.1.1), encoded by S9I_RS15280 or S9I_RS08320 or S9I_RS04775.
- 4-hydroxy-2-oxoglutarate(2-) <=> glyoxylate + Pyruvate in the cytosol. 2-dehydro-3-deoxy-phosphogluconate aldolase (EC 4.1.2.14), encoded by (S9I_RS15020 or S9I_RS19055 or S9I_RS06170) and (S9I_RS15020 or S9I_RS19055 or S9I_RS06170).
- ATP + L-glutamate => ADP + L-Glutamate 5-phosphate in the cytosol. glutamate 5-kinase (EC 2.7.2.11), encoded by 1157350.3.80.peg.
- L-Glutamate 5-phosphate + proton + Nicotinamide adenine dinucleotide phosphate - reduced <=> L-Glutamate 5-semialdehyde + Nicotinamide adenine dinucleotide phosphate + hydrogenphosphate in the cytosol. Glutamate-5-semialdehyde dehydrogenase, reversible (EC 1.2.1.41), encoded by 1157350.3.79.peg.
- N(2)-acetyl-L-ornithine + L-glutamate <=> N-acetyl-L-glutamate(2-) + Ornithine in the cytosol. ornithine transacetylase (EC 2.3.1.35), encoded by 1157350.3.2397_17.peg or 1157350.3.3017_17.peg.
- 2-Oxoglutarate + Ornithine => L-Glutamate 5-semialdehyde + L-glutamate in the cytosol. ornithine transaminase (EC 2.6.1.13), no gene assigned.
- 5-Methylthioadenosine + Water => 5-Methylthio-D-ribose + Adenine in the cytosol. methylthioadenosine nucleosidase (EC 3.2.2.16), encoded by S9I_RS16615 and S9I_RS16615.
- Nicotinamide adenine dinucleotide phosphate + L-proline <=> 1-Pyrroline-5-carboxylate + 2 proton + Nicotinamide adenine dinucleotide phosphate - reduced in the cytosol. L-ProlineNADP+ 5-oxidoreductase (EC 1.5.1.2), encoded by S9I_RS15510 or S9I_RS08660.
- Nicotinamide adenine dinucleotide + L-proline => 1-Pyrroline-5-carboxylate + 2 proton + Nicotinamide adenine dinucleotide - reduced in the cytosol. L-ProlineNAD+ 5-Oxidoreductase (EC 1.5.1.2, 1.5.99.8), encoded by S9I_RS08660 or S9I_RS15510.

Subsystem: Arginine and proline metabolism